AGORA2 Eubacterium rectale ERR1022399: Terpenoid backbone biosynthesis
Organism: Eubacterium rectale ERR1022399
14 reactions and 9 genes.

reaction | equation | compartment | EC | gene rule | PMID
DXPS: 1-deoxy-D-xylulose 5-phosphate synthase | Glyceraldehyde 3-phosphate + H+ + Pyruvate → CO2 + 1-deoxy-D-xylulose 5-phosphate | cytosol | 4.1.3.37 | ERR1022399.contigs.RAST.CDS.1905 or ERR1022399.contigs.RAST.CDS.2827 | -
DXPRIr: 1-deoxy-D-xylulose reductoisomerase, reversible | 1-deoxy-D-xylulose 5-phosphate + H+ + NADPH ⇌ 2-C-methyl-D-erythritol 4-phosphate + NADP+ | cytosol | 1.1.1.267 | ERR1022399.contigs.RAST.CDS.2791 | -
MEPCT: 2-C-methyl-D-erythritol 4-phosphate cytidylyltransferase | 2-C-methyl-D-erythritol 4-phosphate + CTP + H+ → 4-(cytidine 5-diphospho)-2-C-methyl-D-erythritol + Diphosphate | cytosol | 2.7.7.60 | ERR1022399.contigs.RAST.CDS.757 | -
CDPMEK: 4-(cytidine 5-diphospho)-2-C-methyl-D-erythritol kinase | 4-(cytidine 5-diphospho)-2-C-methyl-D-erythritol + ATP → 2-phospho-4-(cytidine 5-diphospho)-2-C-methyl-D-erythritol + ADP + H+ | cytosol | 2.7.1.148 | ERR1022399.contigs.RAST.CDS.828 | -
MECDPS: 2-C-methyl-D-erythritol 2,4-cyclodiphosphate synthase | 2-phospho-4-(cytidine 5-diphospho)-2-C-methyl-D-erythritol → 2-C-methyl-D-erythritol 2,4-cyclodiphosphate + CMP | cytosol | 4.6.1.12 | ERR1022399.contigs.RAST.CDS.1458 | -
MECDPDH2: 2C-methyl-D-erythritol 2,4 cyclodiphosphate dehydratase | 2-C-methyl-D-erythritol 2,4-cyclodiphosphate + NADH → 1-hydroxy-2-methyl-2-(E)-butenyl 4-diphosphate + H2O + NAD+ | cytosol | 1.17.7.1 | ERR1022399.contigs.RAST.CDS.2793 | -
DMPPS: 1-hydroxy-2-methyl-2-(E)-butenyl 4-diphosphate reductase (dmpp) | 1-hydroxy-2-methyl-2-(E)-butenyl 4-diphosphate + H+ + NADH → Dimethylallyl diphosphate + H2O + NAD+ | cytosol | 1.17.1.2 | ERR1022399.contigs.RAST.CDS.2592 | -
DMPPS2r: 4-hydroxy-3-methylbut-2-enyl diphosphate reductase (NADP), reversible | 1-hydroxy-2-methyl-2-(E)-butenyl 4-diphosphate + H+ + NADPH ⇌ Dimethylallyl diphosphate + H2O + NADP+ | cytosol | 1.17.1.2 | ERR1022399.contigs.RAST.CDS.2592 | -
IPDPS: 1-hydroxy-2-methyl-2-(E)-butenyl 4-diphosphate reductase (ipdp) | 1-hydroxy-2-methyl-2-(E)-butenyl 4-diphosphate + H+ + NADH → H2O + Isopentenyl diphosphate + NAD+ | cytosol | 1.17.1.2 | ERR1022399.contigs.RAST.CDS.2592 | -
GGTT: geranylgeranyltranstransferase | 2-trans,6-trans,10-trans-geranylgeranyl diphosphate(3-) + Isopentenyl diphosphate → all-trans-Pentaprenyl diphosphate + Diphosphate | cytosol | 2.5.1.81 | ERR1022399.contigs.RAST.CDS.2576 | -
PPTT: trans-pentaprenyltranstransferase | Isopentenyl diphosphate + all-trans-Pentaprenyl diphosphate → all-trans-Hexaprenyl diphosphate + Diphosphate | cytosol | 2.5.1.90 | ERR1022399.contigs.RAST.CDS.2576 | -
HEXTT: trans-hexaprenyltranstransferase | all-trans-Hexaprenyl diphosphate + Isopentenyl diphosphate → all-trans-Heptaprenyl diphosphate + Diphosphate | cytosol | 2.5.1.30 | ERR1022399.contigs.RAST.CDS.2576 and unknown gene | -
HETT: all-trans-Heptaprenyltransferase | all-trans-Heptaprenyl diphosphate + Isopentenyl diphosphate → all-trans-Octaprenyl diphosphate + Diphosphate | cytosol | 2.5.1.90 | - | -
IPDPS2: isopentenyl-diphosphateNAD(P)+ oxidoreductase | 1-hydroxy-2-methyl-2-(E)-butenyl 4-diphosphate + H+ + NADPH → H2O + Isopentenyl diphosphate + NADP+ | cytosol | 1.17.1.2 | ERR1022399.contigs.RAST.CDS.2592 | -